One subsystem of SRR9206046.asm1 (Gibbons-Lab/2021_microbiome_course_data), a genome-scale metabolic model of an organism or community that the file does not name: 7 reactions and 6 genes.
The model file names no subsystems; reactions are grouped by the subsystem or pathway that their identifiers have in BiGG, VMH, KEGG or MetaCyc, so a group may be only a fragment of its pathway.

- 2,3-Dihydrodipicolinate + H+ + Nicotinamide adenine dinucleotide - reduced -> Nicotinamide adenine dinucleotide + 2,3,4,5-Tetrahydrodipicolinate in the cytosol. Dihydrodipicolinate reductase (NADH) reversible (EC 1.3.1.26), encoded by k141_48_176.
- Acetyl-CoA + H2O + 2,3,4,5-Tetrahydrodipicolinate <-> Coenzyme A + N-Acetyl-L-2-amino-6-oxopimelate in the cytosol. L-2,3,4,5-tetrahydrodipicolinate N2-acetyltransferase (EC 2.3.1.-, 2.3.1.89), encoded by k141_37_18 or k141_64_4.
- L-Glutamate + N-Acetyl-L-2-amino-6-oxopimelate <-> 2-Oxoglutarate + N6-Acetyl-LL-2,6-diaminoheptanedioate in the cytosol. E N-acetyl-L,L-diaminopimelate aminotransferase (EC 2.6.1.-), encoded by k141_54_83.
- Acetyl-CoA + 2-Oxoglutarate + H2O + 2 H+ <-> Coenzyme A + 2 Hydroxybutane 1 2 4 tricarboxylate C7H7O7 in the cytosol. AACT, encoded by k141_19_24.
- 2 Hydroxybutane 1 2 4 tricarboxylate C7H7O7 <-> Homoisocitrate C7H7O7 in the cytosol. HCITI, no gene assigned.
- Homoisocitrate C7H7O7 + Nicotinamide adenine dinucleotide <-> 2 Oxoadipate + CO2 + 3 H+ + Nicotinamide adenine dinucleotide - reduced in the cytosol. HICITD, encoded by k141_19_24.
- H2O + N6-Acetyl-LL-2,6-diaminoheptanedioate <-> LL-2,6-Diaminoheptanedioate + Acetate in the cytosol. N-acetyl-L,L-diaminopimelate deacetylase (EC 3.5.1.47), encoded by k141_40_138.

Subsystem: Lysine biosynthesis